One subsystem of NM10 (wtscott31/megasphaera-mjr8396c-gem), a genome-scale metabolic model of an organism or community that the file does not name: 3 reactions and 2 genes.

1. acetyl-CoA:phosphate acetyltransferase, EC 2.3.1.8
   Phosphate + Acetyl-CoA ⇌ CoA + Acetylphosphate  (cytosol)
   Genes: APHY01000006_1_16

2. ATP:acetate phosphotransferase, EC 2.7.2.1
   ATP + Acetate ⇌ ADP + Acetylphosphate  (cytosol)
   Genes: APHY01000035_1_39

3. ATP:propanoate phosphotransferase, EC 2.7.2.15, 2.7.2.1
   ATP + Propionate ⇌ ADP + Propionyl phosphate  (cytosol)
   Genes: APHY01000035_1_39

Subsystem: acetate and ATP formation from acetyl-CoA I